1095772.3 (emmamglass/ProbioticsAndWomensHealth): Phenylalanine, tyrosine and tryptophan biosynthesis
Organism: Timonella senegalensis JC301
19 reactions and 28 genes.
The model file names no subsystems; reactions are grouped by the subsystem or pathway that their identifiers have in BiGG, VMH, KEGG or MetaCyc, so a group may be only a fragment of its pathway.
Identifiers like ske:Sked_26040 are KEGG genes, often of other species, which seem to stand in for this genome's matching genes.

1. L-Arogenate hydro-lyase (decarboxylating) (rxn19253_c), EC 4.2.1.51, 4.2.1.91
   Pretyrosine + H+ → L-Phenylalanine + H2O + CO2  (cytosol)
   Genes: ske:Sked_26040 or bbay:A4V04_08065 or msa:Mycsm_04763

2. 2-amino-3,7-dideoxy-D-threo-hept-6-ulosonate synthase (rxn15748_c), EC 2.2.1.-, 2.2.1.10, 4.1.2.-
   L-Aspartate4-semialdehyde + 6-deoxy-5-ketofructose 1-phosphate ⇌ Hydroxypyruvaldehyde phosphate + 2-Amino-3,7-dideoxy-D-threo-hept-6-ulosonic acid  (cytosol)
   Genes: dov:DSCO28_33870 or hlr:HALLA_07800

3. Shikimate 5-Dehydrogenase (rxn27110_c), EC 1.1.1.25, 1.1.1.282
   Shikimate + NADP ⇌ 3-Dehydroshikimate + NADPH + H+  (cytosol)
   Genes: ptp:RCA23_c30470 or cga:Celgi_1608

4. 3-DEHYDROQUINATE-DEHYDRATASE-RXN (rxn30580_c), EC 4.2.1.10
   5-Dehydroquinate ⇌ H2O + 3-Dehydroshikimate  (cytosol)
   Genes: ske:Sked_17900

5. Dahpsyn-Rxn.N (rxn38069_c), EC 2.5.1.54, 4.1.2.15
   H2O + Phosphoenolpyruvate + D-Erythrose4-phosphate → DAHP + Phosphate  (cytosol)
   Genes: ske:Sked_15810 or jde:Jden_0423

6. 3-Dehydroquinate-Synthase-Rxn.D (rxn32559_c), EC 4.2.3.4
   DAHP → 5-Dehydroquinate + Phosphate  (cytosol)
   Genes: jde:Jden_1334

7. ATP:shikimate 3-phosphotransferase (rxn38710_c), EC 2.7.1.71
   ATP + Shikimate ⇌ ADP + H+ + 3-phosphoshikimate  (cytosol)
   Genes: jde:Jden_1335 or micg:GJV80_18010

8. 3-Phosphoshikimate 1-Carboxyvinyltransferase (rxn33166_c), EC 2.5.1.19
   3-phosphoshikimate + Phosphoenolpyruvate → 5-O--1-Carboxyvinyl-3-phosphoshikimate + Phosphate  (cytosol)
   Genes: ske:Sked_09470

9. Chorismate Synthase (rxn32460_c), EC 4.2.3.5
   5-O--1-Carboxyvinyl-3-phosphoshikimate → Phosphate + Chorismate  (cytosol)
   Genes: brv:CFK39_00005 or jde:Jden_1336

10. ANS (rxn38043_c), EC 4.1.3.27
   Chorismate + L-Glutamine → Pyruvate + L-Glutamate + H+ + Anthranilate  (cytosol)
   Genes: arh:AHiyo8_10230 or jde:Jden_1212

11. ANPRT (rxn38274_c), EC 2.4.2.18
   Anthranilate + PRPP → N-5-phosphoribosyl-anthranilate + PPi + H+  (cytosol)
   Genes: daa:AKL17_1428 or sat:SYN_02590 or jde:Jden_1444

12. Pra Isomerase (rxn28082_c), EC 5.3.1.24
   N-5-phosphoribosyl-anthranilate ⇌ 1-(2-carboxyphenylamino)-1-deoxyribulose 5-phosphate  (cytosol)
   Genes: jde:Jden_0894

13. 1-(2-Carboxyphenylamino)-1-deoxy-D-ribulose-5-phosphate (rxn33706_c), EC 4.1.1.48
   1-(2-carboxyphenylamino)-1-deoxyribulose 5-phosphate + H+ → H2O + CO2 + Indoleglycerol phosphate  (cytosol)
   Genes: jde:Jden_1215

14. (1S,2R)-1-C-(Indol-3-Yl)Glycerol 3-Phosphate D-Glyceraldehyde-3-Phosphate-Lyase (rxn33281_c), EC 4.1.2.8, 4.2.1.20
   Indoleglycerol phosphate ⇌ indol + Glyceraldehyde3-phosphate  (cytosol)
   Genes: sanw:G7063_07270 or ldn:H9L06_02890 or ske:Sked_20740

15. L-Serine hydro-lyase (adding indoleglycerol-phosphate) (rxn30979_c), EC 4.2.1.122, 4.2.1.20
   L-Serine + indol → L-Tryptophan + H2O  (cytosol)
   Genes: sanw:G7063_07270 or ldn:H9L06_02890 or ske:Sked_20740

16. Chorismate Pyruvate-Lyase (Amino-Accepting; Anthranilate-Forming) (rxn32242_c), EC 4.1.3.27
   NH3 + Chorismate → H2O + Pyruvate + H+ + Anthranilate  (cytosol)
   Genes: arh:AHiyo8_10230 or jde:Jden_1212

17. Chorismate Mutase (rxn33299_c), EC 5.4.99.5
   Chorismate → Prephenate  (cytosol)
   Genes: jde:Jden_0958

18. Prephenate Dehydratase (rxn33346_c), EC 4.2.1.51, 4.2.1.91
   Prephenate + H+ → Phenylpyruvate + H2O + CO2  (cytosol)
   Genes: ske:Sked_26040 or bbay:A4V04_08065 or msa:Mycsm_04763

19. Prephenate Dehydrogenase (rxn33078_c), EC 1.3.1.12
   NAD + Prephenate → NADH + CO2 + p-hydroxyphenylpyruvate  (cytosol)
   Genes: lxl:KDY119_01105